One subsystem of AGORA2 Acinetobacter baumannii AB TG27335, a genome-scale metabolic model of Acinetobacter baumannii AB TG27335, version 2.01: 4 reactions and 2 genes.

1. salicylate,NADH:oxygen oxidoreductase, EC 1.14.13.1
   4-Hydroxymethylsalicylate + 2 H+ + NADH + O2 → 4-Hydroxymethylcatechol + CO2 + H2O + NAD+  (cytosol)
   Genes: B783_RS0114450

2. salicylate,NADH:oxygen oxidoreductase, EC 1.14.13.1
   2 H+ + m-Cresotic acid + NADH + O2 → 4-Methylcatechol + CO2 + H2O + NAD+  (cytosol)
   Genes: B783_RS0114450

3. Acetyl-CoA:acetoacetyl-CoA transferase, alpha subunit (EC 2.8.3.8), EC 2.8.3.-
   Naphthyl-2-methyl-succinic acid + Succinyl-CoA ⇌ Naphthyl-2-methyl-succinyl-CoA + Succinate  (cytosol)
   Genes: unknown gene and B783_RS0109620

4. salicylate,NADH:oxygen oxidoreductase, EC 1.14.13.1
   3-Methylsalicylate + 2 H+ + NADH + O2 → 3-Methylcatechol + CO2 + H2O + NAD+  (cytosol)
   Genes: B783_RS0114450

Subsystem: Naphthalene degradation